Metabolism of xenobiotics by cytochrome P450 in Paramagnetospirillum magneticum
Subsystem of Magnetospirillum_magneticum_AMB (FreilichLab/Supplementary_methanogenesis), a genome-scale metabolic model of Paramagnetospirillum magneticum. It holds 18 reactions and 1 gene.
The model file names no subsystems; reactions are grouped by the subsystem or pathway that their identifiers have in BiGG, VMH, KEGG or MetaCyc, so a group may be only a fragment of its pathway.

1. chloroacetyl chloride glutathione S chloroacetyltransferase (rxn04896_c0), EC 2.5.1.18
   Chloroacetyl chloride + GSH <=> Cl- + H+ + S-(2-Chloroacetyl)glutathione  (cytosol_0)
   Genes: fig_6666666_883286_peg_2658

2. trichloroethene glutathione S 1 2 dichlorovinyltransferase (rxn04903_c0), EC 2.5.1.18
   TCE + GSH <=> DCVG + Cl- + H+  (cytosol_0)
   Genes: fig_6666666_883286_peg_2658

3. 2 S glutathionylacetyl chloride glutathione 2 S glutathionylacetyltransferase (rxn07181_c0), EC 2.5.1.18
   GSH + 2-(S-Glutathionyl)acetyl chloride <=> Cl- + H+ + 2-(S-Glutathionyl)acetyl glutathione  (cytosol_0)
   Genes: fig_6666666_883286_peg_2658

4. 1 1 dichloroethylene epoxide glutathione S chloroepoxyethyltransferase 2 S glutathionylacetyl chloride forming (rxn04895_c0), EC 2.5.1.18
   GSH + 2,2-Dichlorooxirane <=> Cl- + H+ + 2-(S-Glutathionyl)acetyl chloride  (cytosol_0)
   Genes: fig_6666666_883286_peg_2658

5. 2 bromoacetaldehyde glutathione S formylmethyltransferase (rxn04919_c0), EC 2.5.1.18
   GSH + 2-Bromoacetaldehyde <=> S-(Formylmethyl)glutathione + H+ + HBr  (cytosol_0)
   Genes: fig_6666666_883286_peg_2658

6. 1 2 dibromoethane glutathione ethylenetransferase episulfonium forming (rxn04916_c0), EC 2.5.1.18
   GSH + 1,2-Dibromoethane <=> H+ + 2 HBr + Glutathione episulfonium ion  (cytosol_0)
   Genes: fig_6666666_883286_peg_2658

7. 4 5 dihydro 4 hydroxy 5 S glutathionyl benzoapyrene glutathione lyase epoxide forming (rxn04886_c0), EC 2.5.1.18
   Benzo[a]pyrene-4,5-oxide + GSH <=> 4,5-Dihydro-4-hydroxy-5-S-glutathionyl-benzo[a]pyrene  (cytosol_0)
   Genes: fig_6666666_883286_peg_2658

8. 3 4 dihydro 3 hydroxy 4 S glutathionyl bromobenzene glutathione lyase epoxide forming (rxn04872_c0), EC 2.5.1.18
   GSH + Bromobenzene-3,4-oxide <=> 3,4-Dihydro-3-hydroxy-4-S-glutathionyl bromobenzene  (cytosol_0)
   Genes: fig_6666666_883286_peg_2658

9. S 2 2 dichloro 1 hydroxyethyl glutathione 2 2 dichloroacetaldehyde lyase glutathione forming (rxn04894_c0), EC 2.5.1.18
   2,2-Dichloroacetaldehyde + GSH <=> S-(2,2-Dichloro-1-hydroxy)ethyl glutathione  (cytosol_0)
   Genes: fig_6666666_883286_peg_2658

10. 1R glutathionyl 2R hydroxy 1 2 dihydronaphthalene glutathione lyase epoxide forming (rxn04810_c0), EC 2.5.1.18
   GSH + (1S,2R)-Naphthalene epoxide <=> (1R)-Glutathionyl-(2R)-hydroxy-1,2-dihydronaphthalene  (cytosol_0)
   Genes: fig_6666666_883286_peg_2658

11. 1R hydroxy 2R glutathionyl 1 2 dihydronaphthalene glutathione lyase epoxide forming (rxn04809_c0), EC 2.5.1.18
   GSH + (1R,2S)-Naphthalene epoxide <=> (1R)-Hydroxy-(2R)-glutathionyl-1,2-dihydronaphthalene  (cytosol_0)
   Genes: fig_6666666_883286_peg_2658

12. 1 nitro 7 hydroxy 8 glutathionyl 7 8 dihydronaphthalene glutathione lyase epoxide forming (rxn04830_c0), EC 2.5.1.18
   GSH + 1-Nitronaphthalene-7,8-oxide <=> 1-Nitro-7-hydroxy-8-glutathionyl-7,8-dihydronaphthalene  (cytosol_0)
   Genes: fig_6666666_883286_peg_2658

13. 1 nitro 5 hydroxy 6 glutathionyl 5 6 dihydronaphthalene glutathione lyase epoxide forming (rxn04832_c0), EC 2.5.1.18
   GSH + 1-Nitronaphthalene-5,6-oxide <=> 1-Nitro-5-hydroxy-6-glutathionyl-5,6-dihydronaphthalene  (cytosol_0)
   Genes: fig_6666666_883286_peg_2658

14. 2 3 dihydro 2 S glutathionyl 3 hydroxy bromobenzene glutathione lyase epoxide forming (rxn04873_c0), EC 2.5.1.18
   Bromobenzene-2,3-oxide + GSH <=> 2,3-Dihydro-2-S-glutathionyl-3-hydroxy bromobenzene  (cytosol_0)
   Genes: fig_6666666_883286_peg_2658

15. 1 nitro 5 glutathionyl 6 hydroxy 5 6 dihydronaphthalene glutathione lyase epoxide forming (rxn04833_c0), EC 2.5.1.18
   GSH + 1-Nitronaphthalene-5,6-oxide <=> 1-Nitro-5-glutathionyl-6-hydroxy-5,6-dihydronaphthalene  (cytosol_0)
   Genes: fig_6666666_883286_peg_2658

16. 1S hydroxy 2S glutathionyl 1 2 dihydronaphthalene glutathione lyase epoxide forming (rxn04811_c0), EC 2.5.1.18
   GSH + (1S,2R)-Naphthalene epoxide <=> (1S)-Hydroxy-(2S)-glutathionyl-1,2-dihydronaphthalene  (cytosol_0)
   Genes: fig_6666666_883286_peg_2658

17. 7 8 dihydro 7 hydroxy 8 S glutathionyl benzoapyrene hydrolase (rxn04887_c0), EC 2.5.1.18
   Benzo[a]pyrene-7,8-diol + GSH <=> H2O + 7,8-Dihydro-7-hydroxy-8-S-glutathionyl-benzo[a]pyrene  (cytosol_0)
   Genes: fig_6666666_883286_peg_2658

18. 1 nitro 7 glutathionyl 8 hydroxy 7 8 dihydronaphthalene glutathione lyase epoxide forming (rxn04831_c0), EC 2.5.1.18
   GSH + 1-Nitronaphthalene-7,8-oxide <=> 1-Nitro-7-glutathionyl-8-hydroxy-7,8-dihydronaphthalene  (cytosol_0)
   Genes: fig_6666666_883286_peg_2658